One subsystem of AGORA2 Staphylococcus aureus subsp aureus C427, a genome-scale metabolic model of Staphylococcus aureus subsp aureus C427, version 2.01: 7 reactions and 10 genes.

reaction | equation | compartment | EC | gene rule | PMID
Formate Dehydrogenase | Formate + NAD+ -> CO2 + NADH | cytosol | 1.2.1.2 | SASG_RS14385 or SASG_RS17045 or SASG_RS14235 | -
Glycoaldehyde:CO2 ligase | CO2 + glycolaldehyde -> H+ + 3-hydroxypyruvate | cytosol | 4.1.1.40 | - | -
glu-L[c]:ferredoxin oxidoreductase (transaminating) | Oxidized ferredoxin + 2 L-glutamate <-> 2-Oxoglutarate + Reduced ferredoxin + L-glutamine | cytosol | 1.4.7.1 | SASG_RS15145 | -
Glyoxylate Oxidase | glyoxylate + H2O + NAD+ -> 2 H+ + NADH + oxalate(2-) | cytosol | - | SASG_RS13465 or SASG_RS12390 | -
Glycolate dehydrogenase (NAD) | glyoxylate + H+ + NADH -> glycolate + NAD+ | cytosol | 1.1.1.26 | (SASG_RS14355 or SASG_RS06765) and (SASG_RS14355 or SASG_RS06765) | -
Glycolate Dehydrogenase (NADP) | glyoxylate + H+ + NADPH -> glycolate + NADP+ | cytosol | 1.1.1.79 | (SASG_RS06765 or SASG_RS14355) and (SASG_RS14355 or SASG_RS06765) | -
Phosphoglycolate Phosphatase | 2-phosphonatoglycolate(3-) + H2O -> glycolate + phosphate | cytosol | 3.1.3.18 | SASG_RS05725 or SASG_RS14440 | -

Subsystem: Glyoxylate and dicarboxylate metabolism